One subsystem of 479437.5 (emmamglass/PATHGENN), a genome-scale metabolic model of Eggerthella lenta DSM 2243: 5 reactions and 5 genes.
The model file names no subsystems; reactions are grouped by the subsystem or pathway that their identifiers have in BiGG, VMH, KEGG or MetaCyc, so a group may be only a fragment of its pathway.
Gene identifiers with a prefix, such as hezz:EO776_08395, appear to be sequence matches in KEGG and can belong to other species.

- (S,S)-2,3-Butanediol + NAD ⇌ NADH + H+ + ACTN in the cytosol. (S,S)-Butane-2,3-diol:NAD+ oxidoreductase (EC 1.1.1.76), encoded by hezz:EO776_08395 or tgl:HFZ77_09805.
- ACTN + NAD ⇌ DTYL + NADH + H+ in the cytosol. Acetoin:NAD+ oxidoreductase (EC 1.1.1.-, 1.1.1.304, 1.1.1.5), encoded by hezz:EO776_08395 or tgl:HFZ77_09805.
- 4-Hydroxybutanoate + Acetyl-CoA ⇌ Acetate + 4-Hydroxybutyryl-CoA in the cytosol. RXN-8889 (EC 2.8.3.-), encoded by med:MELS_0437 or arf:AR1Y2_2846.
- Butanal + NADH + H+ ⇌ n-Butanol + NAD in the cytosol. rxn02527 (EC 1.1.1.-), encoded by gtl:EP073_02575.
- NADPH + H+ + Butanal ⇌ NADP + n-Butanol in the cytosol. ENZRXN-201-RXN (EC 1.1.1.-), encoded by gtl:EP073_02575.

Subsystem: Butanoate metabolism